One subsystem of The Consensus Genome-Scale Metabolic Model of Yeast (hongzhonglu/digital_cell_course), a genome-scale metabolic model of Saccharomyces cerevisiae S288C: 5 reactions and 2 genes.

- D-glucose 1-phosphate + H+ + UTP ⇌ diphosphate + UDP-D-glucose in the cytoplasm. UTP-glucose-1-phosphate uridylyltransferase (EC 2.7.7.9), encoded by YHL012W or UGP1. PMID 7588797. MetaNetX ID curated (PR #220)
- ATP + D-tagatose → ADP + H+ + D-tagatofuranose 6-phosphate in the cytoplasm. ATP:D-tagatose 6-phosphotransferase (EC 2.7.1.101), no gene assigned. added after the Biolog update (PR #149); seed:rxn02094;D-tagatose_C Source
- D-tagatofuranose 6-phosphate ⇌ D-fructose 6-phosphate in the cytoplasm. D-tagatose 6-phosphate 4-epimerase, no gene assigned. added after the Biolog update (PR #149); D-tagatose_C Source
- H2O + stachyose → D-galactose + raffinose in the cytoplasm. a-galactosidase (stachyose) (EC 3.2.1.22), no gene assigned. metabolites observed in metabolomics data (PR #156)
- sucrose + stachyose → 2 raffinose in the cytoplasm. stachyose synthase (EC 2.4.1.-), no gene assigned. metabolites observed in metabolomics data (PR #156)

Genes: YHL012W, UGP1

Subsystem: Galactose metabolism